6-hydroxymethyl-dihydropterin diphosphate biosynthesis II (Methanocaldococcus) in an organism or community that the file does not name
Subsystem of bin_19 (msysbio/microbetag), a genome-scale metabolic model of an organism or community that the file does not name. It holds 3 reactions.
The model file names no subsystems; reactions are grouped by the subsystem or pathway that their identifiers have in BiGG, VMH, KEGG or MetaCyc, so a group may be only a fragment of its pathway.

1. GTP cyclohydrolase IV, EC 3.5.4.39
   H2O + GTP -> PPi + Formate + 2 H+ + (4R)-4-[(S)-(2-amino-4-oxo-3,4,7,8-tetrahydropteridin-6-yl)(hydroxy)methyl]-1,3,2-dioxaphospholan-2-olate 2-oxide  (cytosol)

2. 7,8-dihydroneopterin 2',3'-cyclic phosphate 2'-phosphodiesterase
   (4R)-4-[(S)-(2-amino-4-oxo-3,4,7,8-tetrahydropteridin-6-yl)(hydroxy)methyl]-1,3,2-dioxaphospholan-2-olate 2-oxide + H2O -> (1S,2R)-1-(2-amino-4-oxo-3,4,7,8-tetrahydropteridin-6-yl)-1,3-dihydroxypropan-2-yl phosphate + H+  (cytosol)

3. RXN-12358, EC 3.6.1.-
   H2O + (1S,2R)-1-(2-amino-4-oxo-3,4,7,8-tetrahydropteridin-6-yl)-1,3-dihydroxypropan-2-yl phosphate -> Phosphate + Dihydroneopterin  (cytosol)